AGORA 1.03 Clostridium botulinum F str. 230613: Urea cycle
Organism: Clostridium botulinum F str. 230613
6 reactions and 9 genes.

- N(2)-acetyl-L-ornithine + H2O ⇌ acetate + Ornithine in the cytosol. Acetylornithine deacetylase, reversible, encoded by ((g.3249.peg.2536)) or ((g.3249.peg.2940)).
- L-citrulline + H2O + 2 H+ ⇌ CO2 + Ammonium + Ornithine in the cytosol. L Citrulline N5 carbamoyldihydrolase, encoded by g.3249.peg.1114 or g.3249.peg.3170 or g.3249.peg.1647.
- Carbamoyl phosphate + Ornithine ⇌ L-citrulline + H+ + phosphate in the cytosol. ornithine carbamoyltransferase (EC 2.1.3.3), encoded by g.3249.peg.2654 or g.3249.peg.1200.
- H+ + Ornithine → CO2 + Putrescine in the cytosol. Ornithine Decarboxylase (EC 4.1.1.17), encoded by ((g.3249.peg.2641)) or ((g.3249.peg.2834)).
- S-Adenosylmethioninamine + Putrescine → 5-Methylthioadenosine + H+ + Spermidine in the cytosol. Spermidine Synthase (EC 2.5.1.16), no gene assigned.
- L-Glutamate 5-semialdehyde → 1-Pyrroline-5-carboxylate + H2O + H+ in the cytosol. L-Glutamate 5-Semialdehyde Dehydratase (Spontaneous), encoded by unknown gene.

Genes: g.3249.peg.2536, g.3249.peg.2940, g.3249.peg.1114, g.3249.peg.3170, g.3249.peg.1647, g.3249.peg.2654, g.3249.peg.1200, g.3249.peg.2641, g.3249.peg.2834